Antibiotic resistance: marR, marA, marB (SMP0565222)

Organism: Escherichia coli K-12
Category: Metabolite Pathway / Signaling

Summary:
The regulation of the marRAB operon. The operon is inhibited by marR (Multiple antibiotic resistance protein) and activated by the presence of an antibiotic. MarR binds to the promoter inhibiting the expression of the operon. Some antibiotics may cause damage to the cell which triggers MarR to release the operon and initiate its expression. The operon has three products: marR, marA (Multiple antibiotic resistance protein) and marB (Multiple antibiotic resistance protein). MarA is used to activate other operons involved in antibiotic resistance. MarB may be involved in efflux pumps that pump out the antibiotics.

References:
PMID 29133912, PMID 23687277, PMID 8521301, PMID 37485524, PMID 10498949, PMID 6280141, PMID 6280140, PMID 9278503